Citric Acid Cycle in an organism or community that the file does not name
Subsystem of SRR9220351.asm1 (Gibbons-Lab/2021_microbiome_course_data), a genome-scale metabolic model of an organism or community that the file does not name. It holds 9 reactions and 9 genes.
The model file names no subsystems; reactions are grouped by the subsystem or pathway that their identifiers have in BiGG, VMH, KEGG or MetaCyc, so a group may be only a fragment of its pathway.

1. Citrate lyase (CITL), EC 4.1.3.6
   Citrate => Acetate + Oxaloacetate  (cytosol)
   Genes: (k141_48_28 and k141_48_29) or (k141_48_28 and k141_48_29 and k141_48_30)

2. Malate dehydrogenase (MDH), EC 1.1.1.299, 1.1.1.37
   L-Malate + NAD+ <=> H+ + NADH + Oxaloacetate  (cytosol)
   Genes: k141_198_24

3. FRD, EC 1.3.5.1
   FADH2 + Fumarate => FAD + Succinate  (cytosol)
   Genes: k141_149_16

4. Fumarate reductase (FRD2)
   Fumarate + Menaquinol 8 => Menaquinone 8 + Succinate  (cytosol)
   Genes: k141_149_16

5. Fumarate reductase (FRD3), EC 1.3.99.1
   2-Demethylmenaquinol 8 + Fumarate => 2-Demethylmenaquinone 8 + Succinate  (cytosol)
   Genes: k141_149_16

6. Isocitrate dehydrogenase (NADP) (ICDHyr), EC 1.1.1.42
   Isocitrate + NADP+ <=> 2-Oxoglutarate + CO2 + NADPH  (cytosol)

7. 2-Oxogluterate dehydrogenase (AKGDH), EC 1.2.1.52, 1.2.4.2, 1.8.1.4, 2.3.1.61
   2-Oxoglutarate + CoA + NAD+ => CO2 + NADH + Succinyl-CoA  (cytosol)
   Genes: k141_200_53 or k141_200_54 or (k141_200_53 and k141_200_54) or (k141_200_53 and k141_31_59)

8. 2 oxoglutarate decarboxylase (OXGDC), EC 4.1.1.71
   2-Oxoglutarate + H+ => CO2 + Succinic semialdehyde  (cytosol)
   Genes: k141_174_9

9. Succinate dehydrogenase (SUCD1), EC 1.3.5.1
   FADH2 + Fumarate => FAD + Succinate  (cytosol)
   Genes: k141_149_16